Pathway: Cell cycle - Caulobacter - Brucella canis Oliveri
KEGG pathway bol04112
Organism: Brucella canis Oliveri (Prokaryotes > Bacteria > Alphaproteobacteria > Brucella)
Projected from a reference pathway through KEGG orthologs, so not all of it need apply to this organism.
Class: Cellular Processes > Cell growth and death

## Interactions and regulation (reference wiring, genes placed by orthology)
Key: -> activation, -| inhibition, => induced expression, =| repressed expression, --- binding, -+- dissociation, ..> indirect effect, -/- lost interaction, ... state change.
BCOUA_I0616 [pleC] -> BCOUA_II0610 [pleD] (phosphorylation)
BCOUA_I0616 [pleC] -| divK (dephosphorylation)
BCOUA_I0616 [pleC] --- BCOUA_I0577 [divJ]
divK -| BCOUA_I1039 [cckA]
BCOUA_I1039 [cckA] -> BCOUA_I1598 [chpT] (phosphorylation)
BCOUA_I1598 [chpT] -> ctrA (phosphorylation)
BCOUA_I1598 [chpT] -| BCOUA_II0043 [cpdR] (phosphorylation)
ctrA => divK; BCOUA_I1427 [ftsQ]; ftsZ; ftsA; ftsW; murG; babI; BCOUA_II0610 [pleD]
BCOUA_I0577 [divJ] -> divK; BCOUA_II0610 [pleD] (phosphorylation)
dnaA => dnaB
lon -| babI
the complex of clpP + clpX -| ctrA
the complex of clpP + clpX -| BCOUA_II0043 [cpdR]

## Genes
lon (BCOUA_I1106): lon [K01338; EC 3.4.21.53]
clpP (BCOUA_I1109): clpP [K01358; EC 3.4.21.92]
dnaA (BCOUA_I0001): dnaA [K02313]
dnaB (BCOUA_I0450): dnaB [K02314; EC 5.6.2.3]
BCOUA_II0610: unnamed protein product [K02488; EC 2.7.7.65]
murG (BCOUA_I1431): murG [K02563; EC 2.4.1.227]
ftsZ (BCOUA_I1425): ftsZ [K03531]
clpX (BCOUA_I1108): clpX [K03544]
ftsW (BCOUA_I1432): ftsW [K03588; EC 2.4.99.28]
BCOUA_I1427: unnamed protein product [K03589]
ftsA (BCOUA_I1426): ftsA [K03590]
BCOUA_I0616: unnamed protein product [K07716; EC 2.7.13.3]
BCOUA_I0577: unnamed protein product [K11357; EC 2.7.13.3]
divK (BCOUA_II0612): divK [K11443]
BCOUA_I1156: unnamed protein product [K11749; EC 3.4.24.-]
babI (BCOUA_I0491): babI [K13581; EC 2.1.1.72]
ctrA (BCOUA_I1599): ctrA [K13584]
BCOUA_I1039: unnamed protein product [K13587; EC 2.7.13.3]
BCOUA_I1598: unnamed protein product [K13588]
BCOUA_II0043: unnamed protein product [K13589]
